AGORA2 Staphylococcus aureus M1255: Beta-alanine metabolism
Organism: Staphylococcus aureus M1255
4 reactions and 3 genes.

1. Aminobutyraldehyde Dehydrogenase (ABUTD), EC 1.2.1.-, 1.2.1.19, 1.2.1.3
   4-Aminobutanal + H2O + NAD+ -> 4-Aminobutanoate + 2 H+ + NADH  (cytosol)
   Genes: U7G_RS13615 or U7G_RS14555

2. 4-Aminobutyraldehyde:nad[c]+ oxidoreductase (ABUTR), EC 1.2.1.3
   4-Aminobutanal + H2O + NADP+ <-> 4-Aminobutanoate + 2 H+ + NADPH  (cytosol)
   Genes: U7G_RS13615 or U7G_RS14555

3. Aspartate 1-Decarboxylase (ASP1DC), EC 4.1.1.11, 4.1.1.15
   L-aspartate + H+ -> beta-alanine + CO2  (cytosol)
   Genes: 1158481.3.2576.peg

4. Beta-Aminopropion Aldehyde:NAD+ Oxidoreductase (BAMPPALDOX)
   beta-Aminopropion aldehyde + H2O + NAD+ -> beta-alanine + 2 H+ + NADH  (cytosol)
   Genes: U7G_RS14555 or U7G_RS13615

Genes: U7G_RS13615, U7G_RS14555, 1158481.3.2576.peg